Histidine metabolism - Acetobacter pasteurianus IFO 3283-32
KEGG pathway apz00340
Organism: Acetobacter pasteurianus IFO 3283-32 (Prokaryotes > Bacteria > Alphaproteobacteria > Acetobacter)
Derived from the reference map by orthology, which does not show that the pathway is active here.
Class: Metabolism > Amino acid metabolism

[Histidine biosynthesis, PRPP => histidine (module M00026, complete in this genome)]
1) 5-Phospho-alpha-D-ribose 1-diphosphate <=> 1-(5-Phospho-D-ribosyl)-ATP. 1-(5-Phospho-D-ribosyl)-ATP + Diphosphate <=> ATP + 5-Phospho-alpha-D-ribose 1-diphosphate (R01071, EC 2.4.2.17). Catalysed by ATP phosphoribosyltransferase: APA32_19880; ATP phosphoribosyltransferase regulatory subunit: APA32_03150.
2) 1-(5-Phospho-D-ribosyl)-ATP => Phosphoribosyl-AMP. 1-(5-Phospho-D-ribosyl)-ATP + H2O <=> Phosphoribosyl-AMP + Diphosphate (R04035, EC 3.6.1.31). Catalysed by phosphoribosyl-ATP pyrophosphohydrolase: APA32_26560.
3) Phosphoribosyl-AMP => 5-(5-Phospho-D-ribosylaminoformimino)-1-(5-phosphoribosyl)-imidazole-4-carboxamide. Phosphoribosyl-AMP + H2O <=> 5-(5-Phospho-D-ribosylaminoformimino)-1-(5-phosphoribosyl)-imidazole-4-carboxamide (R04037, EC 3.5.4.19). Catalysed by phosphoribosyl-AMP cyclohydrolase: APA32_17380.
4) 5-(5-Phospho-D-ribosylaminoformimino)-1-(5-phosphoribosyl)-imidazole-4-carboxamide <=> N-(5'-Phospho-D-1'-ribulosylformimino)-5-amino-1-(5''-phospho-D-ribosyl)-4-imidazolecarboxamide (R04640, EC 5.3.1.16). Catalysed by phosphoribosylformimino-5-aminoimidazole carboxamide ribotide isomerase: hisA (APA32_26540).
5) N-(5'-Phospho-D-1'-ribulosylformimino)-5-amino-1-(5''-phospho-D-ribosyl)-4-imidazolecarboxamide => D-erythro-1-(Imidazol-4-yl)glycerol 3-phosphate. N-(5'-Phospho-D-1'-ribulosylformimino)-5-amino-1-(5''-phospho-D-ribosyl)-4-imidazolecarboxamide + L-Glutamine <=> D-erythro-1-(Imidazol-4-yl)glycerol 3-phosphate + 1-(5'-Phosphoribosyl)-5-amino-4-imidazolecarboxamide + L-Glutamate (R04558, EC 4.3.2.10). Catalysed by imidazole glycerol-phosphate synthase subunit HisF: hisF (APA32_26550); imidazole glycerol-phosphate synthase subunit HisH: APA32_26530.
6) D-erythro-1-(Imidazol-4-yl)glycerol 3-phosphate => 3-(Imidazol-4-yl)-2-oxopropyl phosphate. D-erythro-1-(Imidazol-4-yl)glycerol 3-phosphate <=> 3-(Imidazol-4-yl)-2-oxopropyl phosphate + H2O (R03457, EC 4.2.1.19). Catalysed by imidazoleglycerol-phosphate dehydratase: APA32_26520.
7) 3-(Imidazol-4-yl)-2-oxopropyl phosphate <=> L-Histidinol phosphate. L-Histidinol phosphate + 2-Oxoglutarate <=> 3-(Imidazol-4-yl)-2-oxopropyl phosphate + L-Glutamate (R03243, EC 2.6.1.9). Catalysed by histidinol-phosphate aminotransferase: APA32_23090.
8) L-Histidinol phosphate => L-Histidinol. L-Histidinol phosphate + H2O <=> L-Histidinol + Orthophosphate (R03013, EC 3.1.3.15). Catalysed by histidinol-phosphatase: APA32_11900.
9) L-Histidinol => L-Histidinal. L-Histidinol + NAD+ <=> L-Histidinal + NADH + H+ (R03012, EC 1.1.1.23). Catalysed by histidinol dehydrogenase: APA32_19890.
10) L-Histidinal => L-Histidine. L-Histidinal + H2O + NAD+ <=> L-Histidine + NADH + H+ (R01163, EC 1.1.1.23). Catalysed by histidinol dehydrogenase: APA32_19890.

[Further reactions]
Imidazole-4-acetaldehyde => Imidazole-4-acetate. Imidazole-4-acetaldehyde + NAD+ + H2O <=> Imidazole-4-acetate + NADH + H+ (R04065, EC 1.2.1.3). Catalysed by aldehyde dehydrogenase (NAD+): APA32_20430.

[Modules complete in this genome]
Histidine biosynthesis, PRPP => histidine (M00026)
